Arabidopsis_thaliana_SEED_model (SysBioInra/RBApy): thioredoxin pathway
Organism: Arabidopsis thaliana
3 reactions and 3 genes.
The model file names no subsystems; reactions are grouped by the subsystem or pathway that their identifiers have in BiGG, VMH, KEGG or MetaCyc, so a group may be only a fragment of its pathway.

- NADPH + Ox-Thioredoxin → NADP + H+ + Red-Thioredoxin in the cytosol_0. NADPH thioredoxin reductase (EC 1.8.1.9), encoded by NTRA [AT2G17420.1] or NTRB [AT4G35460.1] or NTRC [AT2G41680.1].
- NADPH + Ox-Thioredoxin → NADP + H+ + Red-Thioredoxin in the stroma_0. NADPH thioredoxin reductase d0 (EC 1.8.1.9), encoded by NTRA [AT2G17420.1] or NTRB [AT4G35460.1] or NTRC [AT2G41680.1].
- NADPH + Ox-Thioredoxin → NADP + H+ + Red-Thioredoxin in the mitochondria_0. NADPH thioredoxin reductase m0 (EC 1.8.1.9), encoded by NTRA [AT2G17420.1] or NTRB [AT4G35460.1] or NTRC [AT2G41680.1].

Genes: NTRA, NTRB, NTRC